# Phenylalanine, tyrosine and tryptophan biosynthesis - Brucella suis bv. 2 Bs364CITA
KEGG pathway bsuc00400
Organism: Brucella suis bv. 2 Bs364CITA (Prokaryotes > Bacteria > Alphaproteobacteria > Brucella)
The steps and any description are KEGG's general ones. This genome's genes are matched to them by orthology.
Class: Metabolism > Amino acid metabolism

[Shikimate pathway, phosphoenolpyruvate + erythrose-4P => chorismate (module M00022, complete in this genome)]
Step 1: Phosphoenolpyruvate + D-Erythrose 4-phosphate => 2-Dehydro-3-deoxy-D-arabino-heptonate 7-phosphate. Phosphoenolpyruvate + D-Erythrose 4-phosphate + H2O <=> 2-Dehydro-3-deoxy-D-arabino-heptonate 7-phosphate + Orthophosphate (R01826, EC 2.5.1.54). Catalysed by 3-deoxy-7-phosphoheptulonate synthase: BSSP2_I1027.
Step 2: 2-Dehydro-3-deoxy-D-arabino-heptonate 7-phosphate => 3-Dehydroquinate. 2-Dehydro-3-deoxy-D-arabino-heptonate 7-phosphate <=> 3-Dehydroquinate + Orthophosphate (R03083, EC 4.2.3.4). Catalysed by 3-dehydroquinate synthase: aroB (BSSP2_I1832).
Step 3: 3-Dehydroquinate <=> 3-Dehydroshikimate. 3-Dehydroquinate <=> 3-Dehydroshikimate + H2O (R03084, EC 4.2.1.10). Catalysed by 3-dehydroquinate dehydratase II: aroQ (BSSP2_I0922).
Step 4: 3-Dehydroshikimate <=> Shikimate. Shikimate + NADP+ <=> 3-Dehydroshikimate + NADPH + H+ (R02413, EC 1.1.1.25). Catalysed by shikimate dehydrogenase: aroE (BSSP2_I1872).
Step 5: Shikimate => Shikimate 3-phosphate. ATP + Shikimate <=> ADP + Shikimate 3-phosphate (R02412, EC 2.7.1.71). Catalysed by shikimate kinase: BSSP2_I1833.
Step 6: Shikimate 3-phosphate <=> 5-O-(1-Carboxyvinyl)-3-phosphoshikimate. Phosphoenolpyruvate + Shikimate 3-phosphate <=> Orthophosphate + 5-O-(1-Carboxyvinyl)-3-phosphoshikimate (R03460, EC 2.5.1.19). Catalysed by 3-phosphoshikimate 1-carboxyvinyltransferase: aroA (BSSP2_I0020).
Step 7: 5-O-(1-Carboxyvinyl)-3-phosphoshikimate => Chorismate. 5-O-(1-Carboxyvinyl)-3-phosphoshikimate <=> Chorismate + Orthophosphate (R01714, EC 4.2.3.5). Catalysed by chorismate synthase: BSSP2_I0443.

[Tryptophan biosynthesis, chorismate => tryptophan (module M00023, complete in this genome)]
Step 1: Chorismate => Anthranilate. Chorismate + Ammonia <=> Anthranilate + Pyruvate + H2O (R00985, EC 4.1.3.27). Catalysed by anthranilate synthase: BSSP2_I1592. Alternatively: Chorismate + L-Glutamine <=> Anthranilate + Pyruvate + L-Glutamate (R00986, EC 4.1.3.27). Catalysed by anthranilate synthase: BSSP2_I1592.
Step 2: Anthranilate <=> N-(5-Phospho-D-ribosyl)anthranilate. N-(5-Phospho-D-ribosyl)anthranilate + Diphosphate <=> Anthranilate + 5-Phospho-alpha-D-ribose 1-diphosphate (R01073, EC 2.4.2.18). Catalysed by anthranilate phosphoribosyltransferase: trpD (BSSP2_I1159).
Step 3: N-(5-Phospho-D-ribosyl)anthranilate <=> 1-(2-Carboxyphenylamino)-1-deoxy-D-ribulose 5-phosphate (R03509, EC 5.3.1.24). Catalysed by phosphoribosylanthranilate isomerase: BSSP2_I1914.
Step 4: 1-(2-Carboxyphenylamino)-1-deoxy-D-ribulose 5-phosphate <=> Indoleglycerol phosphate. 1-(2-Carboxyphenylamino)-1-deoxy-D-ribulose 5-phosphate <=> Indoleglycerol phosphate + CO2 + H2O (R03508, EC 4.1.1.48). Catalysed by indole-3-glycerol phosphate synthase: trpC (BSSP2_I1160).
Step 5: Indoleglycerol phosphate <=> L-Tryptophan. L-Serine + Indoleglycerol phosphate <=> L-Tryptophan + D-Glyceraldehyde 3-phosphate + H2O (R02722, EC 4.2.1.20). Catalysed by tryptophan synthase alpha chain: trpA (BSSP2_I1911); tryptophan synthase beta chain: BSSP2_I1913.

[Phenylalanine biosynthesis, chorismate => phenylpyruvate => phenylalanine (module M00024, partly present)]
Step 1: Chorismate <=> Prephenate (R01715, EC 5.4.99.5). Catalysed by chorismate mutase: BSSP2_II1267.
Step 2: Prephenate => Phenylpyruvate. Prephenate <=> Phenylpyruvate + H2O + CO2 (R01373, EC 4.2.1.51). Catalysed by prephenate dehydratase: BSSP2_I0032.
Step 3: Phenylpyruvate <=> L-Phenylalanine. L-Phenylalanine + 2-Oxoglutarate <=> Phenylpyruvate + L-Glutamate (R00694, EC 2.6.1.1, 2.6.1.9). Catalysed by aspartate aminotransferase: BSSP2_I1517; histidinol-phosphate aminotransferase: hisC (BSSP2_I0645), hisC (BSSP2_I1793).

[Further reactions]
Prephenate <=> 3-(4-Hydroxyphenyl)pyruvate. Prephenate + NAD+ <=> 3-(4-Hydroxyphenyl)pyruvate + CO2 + NADH + H+ (R01728, EC 1.3.1.12). Catalysed by cyclohexadieny/prephenate dehydrogenase: BSSP2_I1794.
3-(4-Hydroxyphenyl)pyruvate <=> L-Tyrosine. L-Tyrosine + 2-Oxoglutarate <=> 3-(4-Hydroxyphenyl)pyruvate + L-Glutamate (R00734, EC 2.6.1.1, 2.6.1.9). Catalysed by aspartate aminotransferase: BSSP2_I1517; histidinol-phosphate aminotransferase: hisC.
L-Arogenate => L-Tyrosine. L-Arogenate + NAD+ <=> L-Tyrosine + CO2 + NADH + H+ (R00732, EC 1.3.1.43). Catalysed by cyclohexadieny/prephenate dehydrogenase: BSSP2_I1794.
L-Arogenate => L-Phenylalanine. L-Arogenate <=> L-Phenylalanine + H2O + CO2 (R00691, EC 4.2.1.51). Catalysed by prephenate dehydratase: BSSP2_I0032.
Indoleglycerol phosphate <=> Indole. Indoleglycerol phosphate <=> Indole + D-Glyceraldehyde 3-phosphate (R02340, EC 4.2.1.20). Catalysed by tryptophan synthase alpha chain: trpA; tryptophan synthase beta chain: BSSP2_I1913.
Indole => L-Tryptophan. L-Serine + Indole <=> L-Tryptophan + H2O (R00674, EC 4.2.1.20). Catalysed by tryptophan synthase alpha chain: trpA; tryptophan synthase beta chain: BSSP2_I1913.

[Modules complete in this genome]
Shikimate pathway, phosphoenolpyruvate + erythrose-4P => chorismate (M00022)
Tryptophan biosynthesis, chorismate => tryptophan (M00023)
